Valine, leucine and isoleucine biosynthesis - Bifidobacterium catenulatum subsp. puerorum PV20-2
KEGG pathway bka00290
Organism: Bifidobacterium catenulatum subsp. puerorum PV20-2 (Prokaryotes > Bacteria > Actinomycetota > Bifidobacterium)
The steps and any description are KEGG's general ones. This genome's genes are matched to them by orthology.
Only part of this genome's gene assignments is listed here.
Class: Metabolism > Amino acid metabolism

Reactions
(R)-2,3-Dihydroxy-3-methylbutanoate => 3-Methyl-2-oxobutanoic acid. (R)-2,3-Dihydroxy-3-methylbutanoate <=> 3-Methyl-2-oxobutanoic acid + H2O (R04441, EC 4.2.1.9). Catalysed by dihydroxy-acid dehydratase: AH68_03125.
3-Methyl-2-oxobutanoic acid => L-Valine. L-Valine + 2-Oxoglutarate <=> 3-Methyl-2-oxobutanoic acid + L-Glutamate (R01214, EC 2.6.1.42). Catalysed by branched-chain amino acid aminotransferase: AH68_04470.
(R)-2,3-Dihydroxy-3-methylpentanoate => (S)-3-Methyl-2-oxopentanoic acid. (R)-2,3-Dihydroxy-3-methylpentanoate <=> (S)-3-Methyl-2-oxopentanoic acid + H2O (R05070, EC 4.2.1.9). Catalysed by dihydroxy-acid dehydratase: AH68_03125.
(S)-3-Methyl-2-oxopentanoic acid => L-Isoleucine. L-Isoleucine + 2-Oxoglutarate <=> (S)-3-Methyl-2-oxopentanoic acid + L-Glutamate (R02199, EC 2.6.1.42). Catalysed by branched-chain amino acid aminotransferase: AH68_04470.
3-Methyl-2-oxobutanoic acid <=> L-Valine. L-Valine + Pyruvate <=> 3-Methyl-2-oxobutanoic acid + L-Alanine (R01215, EC 2.6.1.66). Catalysed by alanine-synthesizing transaminase: AH68_05665, AH68_06470.
L-Leucine <=> 4-Methyl-2-oxopentanoate. L-Leucine + 2-Oxoglutarate <=> 4-Methyl-2-oxopentanoate + L-Glutamate (R01090, EC 2.6.1.42). Catalysed by branched-chain amino acid aminotransferase: AH68_04470.

Modules complete in this genome
Valine/isoleucine biosynthesis, pyruvate => valine / 2-oxobutanoate => isoleucine (M00019)
Isoleucine biosynthesis, threonine => 2-oxobutanoate => isoleucine (M00570)
